One subsystem of AGORA2 Staphylococcus aureus M0294, a genome-scale metabolic model of Staphylococcus aureus M0294, version 2.01: 3 reactions and 2 genes.

reaction | equation | compartment | EC | gene rule | PMID
6, 7-Dihydropteridine Reductase | 6,7-dihydrobiopterin + H+ + NADH => NAD+ + 5,6,7,8-tetrahydrobiopterin | cytosol | 1.5.1.34 | I890_RS07075 | -
GTP Cyclohydrolase I | GTP + H2O => 7,8-dihydroneopterin 3-triphosphate(4-) + Formate + H+ | cytosol | 3.5.4.16 | 1303781.3.1333_2.peg | -
NADPH:6, 7-Dihydropteridine Oxidoreductase Ec:1.5.1.34 | 6,7-dihydrobiopterin + H+ + NADPH => NADP+ + 5,6,7,8-tetrahydrobiopterin | cytosol | - | I890_RS07075 | -

Genes: I890_RS07075, 1303781.3.1333_2.peg

Subsystem: Tetrahydrobiopterin metabolism